AGORA2 Enterococcus faecalis str C 19315 led 1b pp SCV: genome-scale metabolic model of Enterococcus faecalis str C 19315 led 1b pp SCV (version 2.01)
AGORA2 reconstructs the metabolism of human-associated microbes: drafts from KBase/ModelSEED refined with the DEMETER pipeline (Heinken et al. 2023, PMID 36658342).

The model has 2062 reactions, 1714 metabolites and 818 genes. Metabolites by compartment: cytosol 1225, extracellular space 489.

Subsystems (reactions, genes):
- Exchange/demand reaction: 507, 125
- Transport, extracellular: 497, 198
- Drug metabolism: 175, 7
- Glycerophospholipid metabolism: 155, 20
- Fatty acid synthesis: 109, 6
- Nucleotide interconversion: 70, 35
- Cell wall biosynthesis: 64, 31
- Glycolysis/gluconeogenesis: 30, 38
- Ubiquinone and other terpenoid-quinone biosynthesis: 24, 9
- Folate metabolism: 22, 14
- Pyrimidine synthesis: 22, 16
- Pentose phosphate pathway: 21, 18
- Peptide metabolism: 18, 2
- Pyruvate metabolism: 17, 23
- Pyrimidine catabolism: 16, 12
- Arginine and proline metabolism: 15, 19
- Valine, leucine, and isoleucine metabolism: 14, 7
- Aminosugar metabolism: 14, 20
- Purine catabolism: 12, 12
- Methionine and cysteine metabolism: 12, 17
- Terpenoid backbone biosynthesis: 12, 6
- Vitamin B12 metabolism: 11, 1
- Purine synthesis: 11, 13
- Glycine, serine, alanine, and threonine metabolism: 11, 9
- Reactions with no subsystem: 11, 10
- Phenylalanine metabolism: 11, 14
- Fructose and mannose metabolism: 11, 10
- NAD metabolism: 11, 9
- Galactose metabolism: 10, 17
- Starch and sucrose metabolism: 10, 12
- CoA synthesis: 9, 9
- Thiamine metabolism: 9, 10
- Lysine metabolism: 7, 7
- Pentose and glucuronate interconversions: 7, 9
- Glutamate metabolism: 7, 8
- Heme synthesis: 7, 1
- Alanine and aspartate metabolism: 6, 7
- Vitamin B2 metabolism: 6, 7
- Tyrosine metabolism: 5, 6
- Squalene and cholesterol synthesis: 5, 5
- Propanoate metabolism: 4, 4
- Nucleotide salvage pathway: 4, 4
- Glutathione metabolism: 4, 4
- Citric acid cycle: 4, 6
- Cholesterol metabolism: 4, 5
- Urea cycle: 4, 2
- Bile acid metabolism: 4, 1
- Vitamin B6 metabolism: 3, 4
- Fatty acid oxidation: 3, 5
- Butanoate metabolism: 3, 2
- Biotin metabolism: 3, 5
- Plant polysaccharide degradation: 3, 0
- Inositol phosphate metabolism: 3, 1
- Glyoxylate and dicarboxylate metabolism: 3, 2
- ROS detoxification: 3, 3
- Nucleotide sugar metabolism: 2, 3
- tRNA Charging: 2, 1
- Selenoamino acid metabolism: 2, 2
- Unassigned: 2, 5
- Benzoate degradation: 1, 1
- Ascorbate and aldarate metabolism: 1, 1
- Heparan sulfate degradation: 1, 1
- Tetrahydrobiopterin metabolism: 1, 1
- Miscellaneous: 1, 0
- Biosynthesis of siderophore group nonribosomal peptides: 1, 1
- Oxidative phosphorylation: 1, 1
- Lipoate metabolism: 1, 2
- Lipopolysaccharide biosynthesis: 1, 1
- Others: 1, 1
- Sulfur metabolism: 1, 2